# Metabolic pathways - Chlamydia trachomatis L2b/8200/07 (part 3 of 3)
KEGG pathway ctlq01100
Organism: Chlamydia trachomatis L2b/8200/07 (Prokaryotes > Bacteria > Chlamydiota > Chlamydia)
Derived from the reference map by orthology, which does not show that the pathway is active here.

Further reactions
* Dephospho-CoA <=> CoA. ATP + Dephospho-CoA <=> ADP + CoA (R00130, EC 2.7.1.24). Catalysed by dephospho-CoA kinase: L2B8200_00516.
* N-Acetyl-alpha-D-galactosamine 1-phosphate <=> UDP-N-acetyl-D-galactosamine. UTP + N-Acetyl-alpha-D-galactosamine 1-phosphate <=> Diphosphate + UDP-N-acetyl-D-galactosamine (R10183, EC 2.7.7.83). Catalysed by UDP-N-acetylglucosamine/UDP-N-acetylgalactosamine diphosphorylase: L2B8200_00755.
* L-Arginine <=> Agmatine. L-Arginine <=> Agmatine + CO2 (R00566, EC 4.1.1.19). Catalysed by arginine decarboxylase: L2B8200_00386.
* Sulfite <=> Hydrogen sulfide. Hydrogen sulfide + 3 NADP+ + 3 H2O <=> Sulfite + 3 NADPH + 3 H+ (R00858, EC 1.8.1.2). Catalysed by sulfite reductase (NADPH) flavoprotein alpha-component: L2B8200_00453.
* Dihydrolipoylprotein <=> Lipoylprotein. Dihydrolipoylprotein + NAD+ <=> Lipoylprotein + NADH + H+ (R03815, EC 1.8.1.4). Catalysed by dihydrolipoyl dehydrogenase: L2B8200_00584.
* Phenylpyruvate <=> L-Phenylalanine. L-Phenylalanine + 2-Oxoglutarate <=> Phenylpyruvate + L-Glutamate (R00694, EC 2.6.1.1). Catalysed by aspartate aminotransferase: L2B8200_00669.
* Starch <=> D-Glucose 1-phosphate. Starch + Orthophosphate <=> Amylose + D-Glucose 1-phosphate (R02111, EC 2.4.1.1). Catalysed by glycogen phosphorylase: L2B8200_00253; 4-alpha-glucanotransferase: L2B8200_00088.
* 2-Oxoadipate <=> Glutaryl-CoA. 2-Oxoadipate + CoA + NAD+ <=> Glutaryl-CoA + CO2 + NADH + H+ (R01933, EC 1.2.1.-). Catalysed by dihydrolipoyl dehydrogenase: L2B8200_00584; 2-oxoglutarate dehydrogenase E2 component (dihydrolipoamide succinyltransferase): L2B8200_00057, L2B8200_00414.
* Malonyl-[acyl-carrier protein] + Hexadecanoyl-[acp] <=> 3-Oxostearoyl-[acp]. Hexadecanoyl-[acp] + Malonyl-[acyl-carrier protein] <=> 3-Oxostearoyl-[acp] + Acyl-carrier protein + CO2 (R07762, EC 2.3.1.179). Catalysed by 3-oxoacyl-[acyl-carrier-protein] synthase II: L2B8200_00818.
* 3-Oxostearoyl-[acp] <=> (3R)-3-Hydroxyoctadecanoyl-[acyl-carrier protein]. 3-Oxostearoyl-[acp] + NADPH + H+ <=> (3R)-3-Hydroxyoctadecanoyl-[acyl-carrier protein] + NADP+ (R07763, EC 1.1.1.100). Catalysed by 3-oxoacyl-[acyl-carrier protein] reductase: L2B8200_00242.
* (3R)-3-Hydroxyoctadecanoyl-[acyl-carrier protein] <=> (2E)-Octadecenoyl-[acp]. (3R)-3-Hydroxyoctadecanoyl-[acyl-carrier protein] <=> (2E)-Octadecenoyl-[acp] + H2O (R07764, EC 2.3.1.-, 4.2.1.-). Catalysed by 3-hydroxyacyl-[acyl-carrier-protein] dehydratase: L2B8200_00558.
* (2E)-Octadecenoyl-[acp] <=> Octadecanoyl-[acyl-carrier protein]. (2E)-Octadecenoyl-[acp] + NADH + H+ <=> Octadecanoyl-[acyl-carrier protein] + NAD+ (R07765, EC 1.3.1.9). Catalysed by enoyl-[acyl-carrier protein] reductase I: L2B8200_00105.
* Octanoic acid <=> [Lipoyl-carrier protein E2]-N6-octanoyl-L-lysine. ATP + Octanoic acid + Lipoyl-carrier protein E2 <=> [Lipoyl-carrier protein E2]-N6-octanoyl-L-lysine + AMP + Diphosphate (R12429, EC 6.3.1.20). Catalysed by lipoate---protein ligase: L2B8200_00290, L2B8200_00524.
* CoA <=> Acyl-carrier protein. CoA + Apo-[acyl-carrier protein] <=> Adenosine 3',5'-bisphosphate + Acyl-carrier protein (R01625, EC 2.7.8.7). Catalysed by holo-[acyl-carrier protein] synthase: L2B8200_00101.
* (4R)-4-Hydroxy-2-oxoglutarate <=> L-erythro-4-Hydroxyglutamate. L-erythro-4-Hydroxyglutamate + 2-Oxoglutarate <=> (4R)-4-Hydroxy-2-oxoglutarate + L-Glutamate (R05052, EC 2.6.1.1). Catalysed by aspartate aminotransferase: L2B8200_00669.
* alpha-D-Ribose 1,2-cyclic phosphate 5-phosphate <=> D-Ribose 1,5-bisphosphate. alpha-D-Ribose 1,2-cyclic phosphate 5-phosphate + H2O <=> D-Ribose 1,5-bisphosphate (R10205, EC 3.1.4.55). Catalysed by phosphoribosyl 1,2-cyclic phosphate phosphodiesterase: L2B8200_00393.
* Pyruvate <=> Acetyl-CoA. Pyruvate + CoA + NAD+ <=> Acetyl-CoA + CO2 + NADH + H+ (R00209, EC 1.2.1.104). Catalysed by pyruvate dehydrogenase E1 component subunit alpha: L2B8200_00250; pyruvate dehydrogenase E1 component subunit beta: L2B8200_00251; dihydrolipoyl dehydrogenase: L2B8200_00584; pyruvate dehydrogenase E2 component (dihydrolipoyllysine-residue acetyltransferase): L2B8200_00252.
* L-Cysteate <=> 3-Sulfopyruvate. L-Cysteate + 2-Oxoglutarate <=> 3-Sulfopyruvate + L-Glutamate (R02433, EC 2.6.1.1). Catalysed by aspartate aminotransferase: L2B8200_00669.
* D-Alanine <=> D-Alanyl-D-alanine. ATP + 2 D-Alanine <=> ADP + Orthophosphate + D-Alanyl-D-alanine (R01150, EC 6.3.2.4). Catalysed by D-alanine-D-alanine ligase: L2B8200_00810.
* 3-Sulfinylpyruvate <=> 3-Sulfino-L-alanine. 3-Sulfino-L-alanine + 2-Oxoglutarate <=> 3-Sulfinylpyruvate + L-Glutamate (R02619, EC 2.6.1.1). Catalysed by aspartate aminotransferase: L2B8200_00669.
* L-Cysteine + [Enzyme]-cysteine <=> [Enzyme]-S-sulfanylcysteine. [Enzyme]-cysteine + L-Cysteine <=> [Enzyme]-S-sulfanylcysteine + L-Alanine (R07460, EC 2.8.1.7). Catalysed by cysteine desulfurase: L2B8200_00263, L2B8200_00761.
* Mercaptopyruvate <=> L-Cysteine. L-Cysteine + 2-Oxoglutarate <=> Mercaptopyruvate + Glutamate (R00896, EC 2.6.1.1). Catalysed by aspartate aminotransferase: L2B8200_00669.
* Phosphoenolpyruvate <=> Pyruvate. Nucleoside triphosphate + Pyruvate <=> NDP + Phosphoenolpyruvate (R02320, EC 2.7.1.40). Catalysed by pyruvate kinase: L2B8200_00342.
* 2-Oxoglutarate <=> Succinyl-CoA. 2-Oxoglutarate + CoA + NAD+ <=> Succinyl-CoA + CO2 + NADH + H+ (R08549, EC 1.2.1.105). Catalysed by 2-oxoglutarate dehydrogenase E1 component: L2B8200_00056; dihydrolipoyl dehydrogenase: L2B8200_00584; 2-oxoglutarate dehydrogenase E2 component (dihydrolipoamide succinyltransferase): L2B8200_00057, L2B8200_00414.
* Itaconate <=> Itaconyl-CoA. ATP + Itaconate + CoA <=> ADP + Orthophosphate + Itaconyl-CoA (R02404, EC 6.2.1.5). Catalysed by succinyl-CoA synthetase alpha subunit: L2B8200_00875; succinyl-CoA synthetase beta subunit: L2B8200_00874.
* D-Fructose 6-phosphate <=> D-Fructose 1,6-bisphosphate. Diphosphate + D-Fructose 6-phosphate <=> Orthophosphate + D-Fructose 1,6-bisphosphate (R00764, EC 2.7.1.90). Catalysed by diphosphate-dependent phosphofructokinase: L2B8200_00208.
* GDP <=> GTP. GTP + Pyruvate <=> GDP + Phosphoenolpyruvate (R00430, EC 2.7.1.40). Catalysed by pyruvate kinase: L2B8200_00342.
* Xanthosine 5'-phosphate <=> Xanthosine. Xanthosine 5'-phosphate + H2O <=> Xanthosine + Orthophosphate (R02719, EC 3.1.3.5). Catalysed by 5'/3'-nucleotidase: L2B8200_00221.
* dGTP <=> dGMP. dGTP + H2O <=> dGMP + Diphosphate (R01855, EC 3.6.1.-). Catalysed by XTP/dITP diphosphohydrolase: L2B8200_00635.
* Deoxyguanosine <=> dGMP. dGMP + H2O <=> Deoxyguanosine + Orthophosphate (R01968, EC 3.1.3.5). Catalysed by 5'/3'-nucleotidase: L2B8200_00221.
* Dihydrofolate <=> Folate. Dihydrofolate + NAD+ <=> Folate + NADH + H+ (R02235, EC 1.5.1.3). Catalysed by dihydrofolate reductase: L2B8200_00642.
* Folate <=> Tetrahydrofolate. Tetrahydrofolate + 2 NAD+ <=> Folate + 2 NADH + 2 H+ (R00937, EC 1.5.1.3). Catalysed by dihydrofolate reductase: L2B8200_00642.
* Folinic acid <=> 5,10-Methenyltetrahydrofolate. ATP + Folinic acid + H+ <=> ADP + Orthophosphate + 5,10-Methenyltetrahydrofolate (R02301, EC 6.3.3.2). Catalysed by 5-formyltetrahydrofolate cyclo-ligase: L2B8200_00681.
* Tetrahydrofolate <=> 10-Formyltetrahydrofolate. L-Methionyl-tRNA + 10-Formyltetrahydrofolate <=> Tetrahydrofolate + N-Formylmethionyl-tRNA (R03940, EC 2.1.2.9). Catalysed by methionyl-tRNA formyltransferase: L2B8200_00556.
* Folate <=> Tetrahydrofolate. Tetrahydrofolate + 2 NADP+ <=> Folate + 2 NADPH + 2 H+ (R00940, EC 1.5.1.3). Catalysed by dihydrofolate reductase: L2B8200_00642.
* Dihydrofolate <=> Folate. Dihydrofolate + NADP+ <=> Folate + NADPH + H+ (R02236, EC 1.5.1.3). Catalysed by dihydrofolate reductase: L2B8200_00642.
* AMP <=> Adenine. AMP + H2O <=> Adenine + D-Ribose 5-phosphate (R00182, EC 3.2.2.4). Catalysed by AMP nucleosidase: L2B8200_00798.
* Adenosine <=> Adenine. Adenosine + Orthophosphate <=> Adenine + alpha-D-Ribose 1-phosphate (R01561, EC 2.4.2.1). Catalysed by purine-nucleoside/S-methyl-5'-thioadenosine phosphorylase / adenosine deaminase: L2B8200_00058.
* dATP <=> dADP. dATP + Pyruvate <=> dADP + Phosphoenolpyruvate (R01138, EC 2.7.1.40). Catalysed by pyruvate kinase: L2B8200_00342.
* dADP <=> dAMP. ATP + dAMP <=> ADP + dADP (R01547, EC 2.7.4.3). Catalysed by adenylate kinase: L2B8200_00130.
* dAMP <=> Deoxyadenosine. dAMP + H2O <=> Deoxyadenosine + Orthophosphate (R02088, EC 3.1.3.5). Catalysed by 5'/3'-nucleotidase: L2B8200_00221.
* Dimethylallyl diphosphate <=> tRNA containing 6-isopentenyladenosine. Dimethylallyl diphosphate + tRNA adenine <=> Diphosphate + tRNA containing 6-isopentenyladenosine (R01122, EC 2.5.1.75). Catalysed by tRNA dimethylallyltransferase: L2B8200_00814.
* 3-Methyl-2-oxobutanoic acid <=> L-Valine. L-Valine + H2O + NAD+ <=> 3-Methyl-2-oxobutanoic acid + Ammonia + NADH + H+ (R01434, EC 1.4.1.9). Catalysed by leucine dehydrogenase: L2B8200_00821.
* 3-Methyl-2-oxobutanoic acid <=> [Dihydrolipoyllysine-residue (2-methylpropanoyl)transferase] S-(2-methylpropanoyl)dihydrolipoyllysine. 3-Methyl-2-oxobutanoic acid + Enzyme N6-(lipoyl)lysine <=> [Dihydrolipoyllysine-residue (2-methylpropanoyl)transferase] S-(2-methylpropanoyl)dihydrolipoyllysine + CO2 (R01701, EC 1.2.4.4). Catalysed by 2-oxoisovalerate dehydrogenase E1 component: L2B8200_00351.
* 2-Oxobutanoate <=> 2-(alpha-Hydroxypropyl)thiamine diphosphate. 2-Oxobutanoate + Thiamin diphosphate <=> 2-(alpha-Hydroxypropyl)thiamine diphosphate + CO2 (R10996, EC 1.2.4.4). Catalysed by 2-oxoisovalerate dehydrogenase E1 component: L2B8200_00351.
* 2-(alpha-Hydroxypropyl)thiamine diphosphate <=> Enzyme N6-(S-propyldihydrolipoyl)lysine. 2-(alpha-Hydroxypropyl)thiamine diphosphate + Enzyme N6-(lipoyl)lysine <=> Enzyme N6-(S-propyldihydrolipoyl)lysine + Thiamin diphosphate (R10997, EC 1.2.4.4). Catalysed by 2-oxoisovalerate dehydrogenase E1 component: L2B8200_00351.
* (S)-3-Methyl-2-oxopentanoic acid <=> L-Isoleucine. L-Isoleucine + NAD+ + H2O <=> (S)-3-Methyl-2-oxopentanoic acid + Ammonia + NADH + H+ (R02196, EC 1.4.1.9). Catalysed by leucine dehydrogenase: L2B8200_00821.
* (S)-3-Methyl-2-oxopentanoic acid <=> [Dihydrolipoyllysine-residue (2-methylpropanoyl)transferase] S-(2-methylbutanoyl)dihydrolipoyllysine. (S)-3-Methyl-2-oxopentanoic acid + Enzyme N6-(lipoyl)lysine <=> [Dihydrolipoyllysine-residue (2-methylpropanoyl)transferase] S-(2-methylbutanoyl)dihydrolipoyllysine + CO2 (R04225, EC 1.2.4.4). Catalysed by 2-oxoisovalerate dehydrogenase E1 component: L2B8200_00351.
* D-Fructose 1-phosphate <=> Glycerone phosphate. D-Fructose 1-phosphate <=> Glycerone phosphate + D-Glyceraldehyde (R02568, EC 4.1.2.13). Catalysed by fructose-bisphosphate aldolase, class I: L2B8200_00218.
* CTP <=> CMP. CTP + H2O <=> CMP + Diphosphate (R00515, EC 3.6.1.-). Catalysed by nucleoside triphosphate pyrophosphatase: L2B8200_00360.
* CMP <=> Cytidine. CMP + H2O <=> Cytidine + Orthophosphate (R00511, EC 3.1.3.5). Catalysed by 5'/3'-nucleotidase: L2B8200_00221.
* CDP <=> CMP. ATP + CMP <=> ADP + CDP (R00512, EC 2.7.4.25). Catalysed by CMP/dCMP kinase: L2B8200_00471.
* dCTP <=> dUTP. dCTP + H2O <=> dUTP + Ammonia (R02325, EC 3.5.4.13). Catalysed by dCTP deaminase: L2B8200_00041.
* dUDP <=> dUMP. ATP + dUMP <=> ADP + dUDP (R02098, EC 2.7.4.9). Catalysed by dTMP kinase: L2B8200_00189.
* L-Serine <=> 5,10-Methylenetetrahydromethanopterin. L-Serine + 5,6,7,8-Tetrahydromethanopterin <=> 5,10-Methylenetetrahydromethanopterin + Glycine + H2O (R09099, EC 2.1.2.1). Catalysed by glycine hydroxymethyltransferase: L2B8200_00450.
* Uroporphyrinogen I <=> Coproporphyrinogen I. Uroporphyrinogen I <=> Coproporphyrinogen I + 4 CO2 (R04972, EC 4.1.1.37). Catalysed by uroporphyrinogen decarboxylase: L2B8200_00791.
* UMP <=> UTP. UTP + H2O <=> UMP + Diphosphate (R00662, EC 3.6.1.-). Catalysed by nucleoside triphosphate pyrophosphatase: L2B8200_00360.
* UMP <=> Uridine. UMP + H2O <=> Uridine + Orthophosphate (R00963, EC 3.1.3.5). Catalysed by 5'/3'-nucleotidase: L2B8200_00221.
* Thiamin diphosphate <=> Thiamin triphosphate. Thiamin diphosphate + ADP <=> Thiamin triphosphate + AMP (R11319, EC 2.7.4.3). Catalysed by adenylate kinase: L2B8200_00130.
* 2-Polyprenyl-6-methoxy-1,4-benzoquinone <=> 2-Polyprenyl-3-methyl-6-methoxy-1,4-benzoquinone. 2-Polyprenyl-6-methoxy-1,4-benzoquinone + S-Adenosyl-L-methionine <=> 2-Polyprenyl-3-methyl-6-methoxy-1,4-benzoquinone + S-Adenosyl-L-homocysteine (R08774). Catalysed by demethylmenaquinone methyltransferase / 2-methoxy-6-polyprenyl-1,4-benzoquinol methylase: L2B8200_00446.
* Links Ubiquinol and Ubiquinone. 2 Ubiquinol + Oxygen + 4 H+ <=> 2 Ubiquinone + 2 H2O + 4 H+ (R11325, EC 7.1.1.7). Catalysed by cytochrome bd ubiquinol oxidase subunit I: L2B8200_00014; cytochrome bd ubiquinol oxidase subunit II: L2B8200_00015.
* meso-2,6-Diaminoheptanedioate <=> UDP-N-acetylmuramoyl-L-alanyl-gamma-D-glutamyl-meso-2,6-diaminopimelate. ATP + UDP-N-acetylmuramoyl-L-alanyl-D-glutamate + meso-2,6-Diaminoheptanedioate <=> ADP + Orthophosphate + UDP-N-acetylmuramoyl-L-alanyl-gamma-D-glutamyl-meso-2,6-diaminopimelate (R02788, EC 6.3.2.13). Catalysed by UDP-N-acetylmuramoyl-L-alanyl-D-glutamate--2,6-diaminopimelate ligase: L2B8200_00274.
* UDP-N-acetylmuramoyl-L-alanyl-gamma-D-glutamyl-meso-2,6-diaminopimelate <=> UDP-N-acetylmuramoyl-L-alanyl-D-glutamyl-6-carboxy-L-lysyl-D-alanyl-D-alanine. ATP + UDP-N-acetylmuramoyl-L-alanyl-gamma-D-glutamyl-meso-2,6-diaminopimelate + D-Alanyl-D-alanine <=> ADP + Orthophosphate + UDP-N-acetylmuramoyl-L-alanyl-D-glutamyl-6-carboxy-L-lysyl-D-alanyl-D-alanine (R04617, EC 6.3.2.10). Catalysed by UDP-N-acetylmuramoyl-tripeptide--D-alanyl-D-alanine ligase: L2B8200_00804.
* UDP-N-acetylmuramoyl-L-alanyl-D-glutamyl-6-carboxy-L-lysyl-D-alanyl-D-alanine <=> Undecaprenyl-diphospho-N-acetylmuramoyl-L-alanyl-D-glutamyl-meso-2,6-diaminopimeloyl-D-alanyl-D-alanine. UDP-N-acetylmuramoyl-L-alanyl-D-glutamyl-6-carboxy-L-lysyl-D-alanyl-D-alanine + di-trans,poly-cis-Undecaprenyl phosphate <=> UMP + Undecaprenyl-diphospho-N-acetylmuramoyl-L-alanyl-D-glutamyl-meso-2,6-diaminopimeloyl-D-alanyl-D-alanine (R05630, EC 2.7.8.13). Catalysed by phospho-N-acetylmuramoyl-pentapeptide-transferase: L2B8200_00805.
* Undecaprenyl-diphospho-N-acetylmuramoyl-L-alanyl-D-glutamyl-meso-2,6-diaminopimeloyl-D-alanyl-D-alanine <=> Undecaprenyl-diphospho-N-acetylmuramoyl-(N-acetylglucosamine)-L-alanyl-D-glutamyl-meso-2,6-diaminopimeloyl-D-alanyl-D-alanine. Undecaprenyl-diphospho-N-acetylmuramoyl-L-alanyl-D-glutamyl-meso-2,6-diaminopimeloyl-D-alanyl-D-alanine + UDP-N-acetyl-alpha-D-glucosamine <=> Undecaprenyl-diphospho-N-acetylmuramoyl-(N-acetylglucosamine)-L-alanyl-D-glutamyl-meso-2,6-diaminopimeloyl-D-alanyl-D-alanine + UDP (R05032, EC 2.4.1.227). Catalysed by UDP-N-acetylglucosamine--N-acetylmuramyl-(pentapeptide) pyrophosphoryl-undecaprenol N-acetylglucosamine transferase: L2B8200_00809.
* Nicotinate D-ribonucleotide <=> Nicotinate D-ribonucleoside. Nicotinate D-ribonucleotide + H2O <=> Nicotinate D-ribonucleoside + Orthophosphate (R03346, EC 3.1.3.5). Catalysed by 5'/3'-nucleotidase: L2B8200_00221.
* dGDP <=> dGTP. dGTP + Pyruvate <=> dGDP + Phosphoenolpyruvate (R01858, EC 2.7.1.40). Catalysed by pyruvate kinase: L2B8200_00342.
* dGDP <=> dGMP. ATP + dGMP <=> ADP + dGDP (R02090, EC 2.7.4.8). Catalysed by guanylate kinase: L2B8200_00032.
* dCDP <=> dCMP. ATP + dCMP <=> ADP + dCDP (R01665, EC 2.7.4.25). Catalysed by CMP/dCMP kinase: L2B8200_00471.
* 4-Methyl-2-oxopentanoate <=> L-Leucine. L-Leucine + H2O + NAD+ <=> 4-Methyl-2-oxopentanoate + Ammonia + NADH + H+ (R01088, EC 1.4.1.9). Catalysed by leucine dehydrogenase: L2B8200_00821.
* Links Enzyme N6-(lipoyl)lysine + 4-Methyl-2-oxopentanoate and [Dihydrolipoyllysine-residue (2-methylpropanoyl)transferase] S-(3-methylbutanoyl)dihydrolipoyllysine. 4-Methyl-2-oxopentanoate + Enzyme N6-(lipoyl)lysine <=> [Dihydrolipoyllysine-residue (2-methylpropanoyl)transferase] S-(3-methylbutanoyl)dihydrolipoyllysine + CO2 (R01702, EC 1.2.4.4). Catalysed by 2-oxoisovalerate dehydrogenase E1 component: L2B8200_00351.
* Indole <=> L-Tryptophan. L-Serine + Indole <=> L-Tryptophan + H2O (R00674, EC 4.2.1.20). Catalysed by tryptophan synthase alpha chain: L2B8200_00171; tryptophan synthase beta chain: L2B8200_00170.
* dTTP <=> dTMP. dTTP + H2O <=> dTMP + Diphosphate (R11323, EC 3.6.1.-). Catalysed by nucleoside triphosphate pyrophosphatase: L2B8200_00360.
* Thymidine <=> dTMP. dTMP + H2O <=> Thymidine + Orthophosphate (R01569, EC 3.1.3.5). Catalysed by 5'/3'-nucleotidase: L2B8200_00221.
* Biotin <=> Biotinyl-5'-AMP. ATP + Biotin <=> Diphosphate + Biotinyl-5'-AMP (R01074, EC 6.3.4.15). Catalysed by BirA family transcriptional regulator, biotin operon repressor / biotin---[acetyl-CoA-carboxylase] ligase: L2B8200_00765.
* Biotinyl-5'-AMP <=> Holo-[carboxylase]. Biotinyl-5'-AMP + Apo-[carboxylase] <=> AMP + Holo-[carboxylase] (R05145, EC 6.3.4.15). Catalysed by BirA family transcriptional regulator, biotin operon repressor / biotin---[acetyl-CoA-carboxylase] ligase: L2B8200_00765.
* Maltose <=> D-Glucose. Amylose + n D-Glucose <=> n Maltose (R05196, EC 2.4.1.25). Catalysed by 4-alpha-glucanotransferase: L2B8200_00088.
* Tetrahydrobiopterin <=> 7,8-Dihydrobiopterin. Tetrahydrobiopterin + NADP+ <=> 7,8-Dihydrobiopterin + NADPH + H+ (R11765, EC 1.5.1.3). Catalysed by dihydrofolate reductase: L2B8200_00642.
* Reduced FMN <=> Prenylated FMNH2. Dimethylallyl phosphate + Reduced FMN <=> Prenylated FMNH2 + Orthophosphate (R11225, EC 2.5.1.129). Catalysed by flavin prenyltransferase: L2B8200_00223.
* D-Tagatose 6-phosphate <=> D-Tagatose 1,6-bisphosphate. D-Tagatose 6-phosphate + ATP <=> D-Tagatose 1,6-bisphosphate + ADP (R03236, EC 2.7.1.11). Catalysed by 6-phosphofructokinase 1: L2B8200_00206.
* D-Tagatose 6-phosphate <=> D-Tagatose 1,6-bisphosphate. CTP + D-Tagatose 6-phosphate <=> CDP + D-Tagatose 1,6-bisphosphate (R03237, EC 2.7.1.11). Catalysed by 6-phosphofructokinase 1: L2B8200_00206.
* D-Tagatose 6-phosphate <=> D-Tagatose 1,6-bisphosphate. UTP + D-Tagatose 6-phosphate <=> UDP + D-Tagatose 1,6-bisphosphate (R03238, EC 2.7.1.11). Catalysed by 6-phosphofructokinase 1: L2B8200_00206.
* D-Tagatose 6-phosphate <=> D-Tagatose 1,6-bisphosphate. ITP + D-Tagatose 6-phosphate <=> IDP + D-Tagatose 1,6-bisphosphate (R03239, EC 2.7.1.11). Catalysed by 6-phosphofructokinase 1: L2B8200_00206.
* 3'-Phosphoadenylyl sulfate <=> Adenylyl sulfate. 3'-Phosphoadenylyl sulfate + H2O <=> Adenylyl sulfate + Orthophosphate (R00508, EC 3.1.3.7). Catalysed by 3'(2'), 5'-bisphosphate nucleotidase: L2B8200_00822.
* sn-Glycerol 3-phosphate <=> Glycerone phosphate. sn-Glycerol 3-phosphate + NAD+ <=> Glycerone phosphate + NADH + H+ (R00842, EC 1.1.1.94). Catalysed by glycerol-3-phosphate dehydrogenase (NAD(P)+): L2B8200_00754.
* sn-Glycerol 3-phosphate <=> Glycerone phosphate. sn-Glycerol 3-phosphate + NADP+ <=> Glycerone phosphate + NADPH + H+ (R00844, EC 1.1.1.94). Catalysed by glycerol-3-phosphate dehydrogenase (NAD(P)+): L2B8200_00754.
* CDP-diacylglycerol <=> Phosphatidylglycerophosphate. CDP-diacylglycerol + sn-Glycerol 3-phosphate <=> CMP + Phosphatidylglycerophosphate (R01801, EC 2.7.8.5). Catalysed by CDP-diacylglycerol---glycerol-3-phosphate 3-phosphatidyltransferase: L2B8200_00520, L2B8200_00845.
* D-Glucose 6-phosphate <=> D-Fructose 6-phosphate (R00771, EC 5.3.1.9). Catalysed by glucose-6-phosphate isomerase: L2B8200_00391.
* Cys-Gly <=> Glycine + L-Cysteine. Cys-Gly + H2O <=> L-Cysteine + Glycine (R00899, EC 3.4.11.1). Catalysed by leucyl aminopeptidase: L2B8200_00047.
* R-S-Cysteinylglycine <=> S-Substituted L-cysteine. R-S-Cysteinylglycine + H2O <=> S-Substituted L-cysteine + Glycine (R04951, EC 3.4.11.1). Catalysed by leucyl aminopeptidase: L2B8200_00047.
* ITP <=> IMP. ITP + H2O <=> IMP + Diphosphate (R00720, EC 3.6.1.66). Catalysed by XTP/dITP diphosphohydrolase: L2B8200_00635.
* ITP <=> IDP. ATP + IDP <=> ADP + ITP (R00722, EC 2.7.4.6). Catalysed by nucleoside-diphosphate kinase: L2B8200_00525.
* Acyl-[acyl-carrier protein] <=> trans-2,3-Dehydroacyl-[acyl-carrier protein]. Acyl-[acyl-carrier protein] + NADP+ <=> trans-2,3-Dehydroacyl-[acyl-carrier protein] + NADPH + H+ (R01404, EC 1.3.1.10). Catalysed by enoyl-[acyl-carrier protein] reductase I: L2B8200_00105.
* Deoxycytidine <=> dCMP. dCMP + H2O <=> Deoxycytidine + Orthophosphate (R01664, EC 3.1.3.5). Catalysed by 5'/3'-nucleotidase: L2B8200_00221.
* Nicotinamide-beta-riboside <=> Nicotinamide D-ribonucleotide. Nicotinamide D-ribonucleotide + H2O <=> Nicotinamide-beta-riboside + Orthophosphate (R02323, EC 3.1.3.5). Catalysed by 5'/3'-nucleotidase: L2B8200_00221.
* Deoxyuridine <=> dUMP. dUMP + H2O <=> Deoxyuridine + Orthophosphate (R02102, EC 3.1.3.5). Catalysed by 5'/3'-nucleotidase: L2B8200_00221.
* beta-D-Fructose 6-phosphate <=> alpha-D-Glucose 6-phosphate. alpha-D-Glucose 6-phosphate <=> beta-D-Fructose 6-phosphate (R02740, EC 5.3.1.9). Catalysed by glucose-6-phosphate isomerase: L2B8200_00391.
* 3-Oxoacyl-[acyl-carrier protein] <=> (3R)-3-Hydroxyacyl-[acyl-carrier protein]. (3R)-3-Hydroxyacyl-[acyl-carrier protein] + NADP+ <=> 3-Oxoacyl-[acyl-carrier protein] + NADPH + H+ (R02767, EC 1.1.1.100). Catalysed by 3-oxoacyl-[acyl-carrier protein] reductase: L2B8200_00242.
* (3R)-3-Hydroxyacyl-[acyl-carrier protein] <=> trans-2,3-Dehydroacyl-[acyl-carrier protein]. (3R)-3-Hydroxyacyl-[acyl-carrier protein] <=> trans-2,3-Dehydroacyl-[acyl-carrier protein] + H2O (R10208, EC 4.2.1.59). Catalysed by 3-hydroxyacyl-[acyl-carrier-protein] dehydratase: L2B8200_00558.
* UDP-N-acetylmuramoyl-L-alanine <=> UDP-N-acetylmuramoyl-L-alanyl-D-glutamate. ATP + UDP-N-acetylmuramoyl-L-alanine + D-Glutamate <=> ADP + Orthophosphate + UDP-N-acetylmuramoyl-L-alanyl-D-glutamate (R02783, EC 6.3.2.9). Catalysed by UDP-N-acetylmuramoylalanine--D-glutamate ligase: L2B8200_00806.
* UDP-N-acetylmuramoyl-L-alanyl-gamma-D-glutamyl-L-lysine <=> UDPMurNAc(oyl-L-Ala-D-gamma-Glu-L-Lys-D-Ala-D-Ala). ATP + UDP-N-acetylmuramoyl-L-alanyl-gamma-D-glutamyl-L-lysine + D-Alanyl-D-alanine <=> ADP + Orthophosphate + UDPMurNAc(oyl-L-Ala-D-gamma-Glu-L-Lys-D-Ala-D-Ala) (R04573, EC 6.3.2.10). Catalysed by UDP-N-acetylmuramoyl-tripeptide--D-alanyl-D-alanine ligase: L2B8200_00804.
* UDPMurNAc(oyl-L-Ala-D-gamma-Glu-L-Lys-D-Ala-D-Ala) <=> MurAc(oyl-L-Ala-D-gamma-Glu-L-Lys-D-Ala-D-Ala)-diphospho-undecaprenol. UDPMurNAc(oyl-L-Ala-D-gamma-Glu-L-Lys-D-Ala-D-Ala) + di-trans,poly-cis-Undecaprenyl phosphate <=> UMP + MurAc(oyl-L-Ala-D-gamma-Glu-L-Lys-D-Ala-D-Ala)-diphospho-undecaprenol (R05629, EC 2.7.8.13). Catalysed by phospho-N-acetylmuramoyl-pentapeptide-transferase: L2B8200_00805.
* MurAc(oyl-L-Ala-D-gamma-Glu-L-Lys-D-Ala-D-Ala)-diphospho-undecaprenol <=> Undecaprenyl-diphospho-N-acetylmuramoyl-(N-acetylglucosamine)-L-alanyl-gamma-D-glutamyl-L-lysyl-D-alanyl-D-alanine. MurAc(oyl-L-Ala-D-gamma-Glu-L-Lys-D-Ala-D-Ala)-diphospho-undecaprenol + UDP-N-acetyl-alpha-D-glucosamine <=> Undecaprenyl-diphospho-N-acetylmuramoyl-(N-acetylglucosamine)-L-alanyl-gamma-D-glutamyl-L-lysyl-D-alanyl-D-alanine + UDP (R05662, EC 2.4.1.227). Catalysed by UDP-N-acetylglucosamine--N-acetylmuramyl-(pentapeptide) pyrophosphoryl-undecaprenol N-acetylglucosamine transferase: L2B8200_00809.
* XTP <=> Xanthosine 5'-phosphate. XTP + H2O <=> Xanthosine 5'-phosphate + Diphosphate (R02720, EC 3.6.1.66). Catalysed by XTP/dITP diphosphohydrolase: L2B8200_00635.
* 3'-AMP <=> Adenosine. 3'-AMP + H2O <=> Adenosine + Orthophosphate (R01562, EC 3.1.3.6). Catalysed by 5'/3'-nucleotidase: L2B8200_00221.
* 3'-UMP <=> Uridine. 3'-UMP + H2O <=> Uridine + Orthophosphate (R01877, EC 3.1.3.6). Catalysed by 5'/3'-nucleotidase: L2B8200_00221.
* L-Selenocysteine <=> L-Alanine + Hydrogen selenide. L-Selenocysteine + Reduced acceptor <=> Hydrogen selenide + L-Alanine + Acceptor (R03599, EC 4.4.1.16). Catalysed by cysteine desulfurase / selenocysteine lyase: L2B8200_00726.
* Glutaminyl-tRNA <=> L-Glutamyl-tRNA(Gln). Glutaminyl-tRNA + L-Glutamate + Orthophosphate + ADP <=> L-Glutamyl-tRNA(Gln) + L-Glutamine + ATP + H2O (R03905, EC 6.3.5.7). Catalysed by aspartyl-tRNA(Asn)/glutamyl-tRNA(Gln) amidotransferase subunit A: L2B8200_00004; aspartyl-tRNA(Asn)/glutamyl-tRNA(Gln) amidotransferase subunit B: L2B8200_00005; aspartyl-tRNA(Asn)/glutamyl-tRNA(Gln) amidotransferase subunit C: L2B8200_00003.
* 3'-CMP <=> Cytidine. 3'-CMP + H2O <=> Cytidine + Orthophosphate (R02370, EC 3.1.3.6). Catalysed by 5'/3'-nucleotidase: L2B8200_00221.
* L-Selenomethionine <=> Selenomethionyl-tRNA(Met). ATP + L-Selenomethionine + tRNA(Met) <=> AMP + Diphosphate + Selenomethionyl-tRNA(Met) (R04773, EC 6.1.1.10). Catalysed by methionyl-tRNA synthetase: L2B8200_00034.
* Guanosine 3'-phosphate <=> Guanosine. Guanosine 3'-phosphate + H2O <=> Guanosine + Orthophosphate (R02148, EC 3.1.3.6). Catalysed by 5'/3'-nucleotidase: L2B8200_00221.
* (R)-Lipoate <=> Lipoyl-AMP. ATP + (R)-Lipoate <=> Diphosphate + Lipoyl-AMP (R07770, EC 6.3.1.20). Catalysed by lipoate---protein ligase: L2B8200_00290, L2B8200_00524.
* (R)-Lipoate <=> Enzyme N6-(lipoyl)lysine. ATP + (R)-Lipoate + [Lipoyl-carrier protein]-L-lysine <=> Protein N6-(lipoyl)lysine + AMP + Diphosphate (R11143, EC 6.3.1.20). Catalysed by lipoate---protein ligase: L2B8200_00290, L2B8200_00524.
* H. pylori KDO2-lipid IVA <=> Stearoyl-KDO2-lipid IVA. Octadecanoyl-[acyl-carrier protein] + H. pylori KDO2-lipid IVA <=> Stearoyl-KDO2-lipid IVA + Acyl-carrier protein (R12193, EC 2.3.1.-). Catalysed by Kdo2-lipid IVA lauroyltransferase/acyltransferase: L2B8200_00011.
* Acyl-[acyl-carrier protein] <=> Acyl phosphate. Acyl-[acyl-carrier protein] + Orthophosphate <=> Acyl phosphate + Acyl-carrier protein (R12240, EC 2.3.1.274). Catalysed by phosphate acyltransferase: L2B8200_00862.
* (R)-Lipoate <=> Lipoylprotein. ATP + (R)-Lipoate + Glycine cleavage system H <=> Lipoylprotein + AMP + Diphosphate (R12433, EC 6.3.1.20). Catalysed by lipoate---protein ligase: L2B8200_00290, L2B8200_00524.
* Dihydrolipoate <=> Dihydrolipoyl-AMP. ATP + Dihydrolipoate <=> Dihydrolipoyl-AMP + Diphosphate (R12434). Catalysed by lipoate---protein ligase: L2B8200_00290, L2B8200_00524.
* Acyl-[acyl-carrier protein] + Malonyl-[acyl-carrier protein] <=> 3-Oxoacyl-[acyl-carrier protein] + CO2 + Acyl-carrier protein (R02768, EC 2.3.1.179). Catalysed by 3-oxoacyl-[acyl-carrier-protein] synthase II: L2B8200_00818.

Other genes on the map
* L2B8200_00313: V-type ATP synthase subunit A [K02117; EC 7.1.2.2, 7.2.2.1]
* L2B8200_00312: V-type ATP synthase subunit B [K02118]
* L2B8200_00311: V-type ATP synthase subunit D [K02120]
* L2B8200_00315: V-type ATP synthase subunit E [K02121]
* L2B8200_00310: V-type ATP synthase subunit I [K02123]
* L2B8200_00309: V-type ATP synthase subunit K [K02124]
* L2B8200_00275: peptidoglycan synthase FtsI [K03587; EC 3.4.16.4]
* L2B8200_00578: D-alanyl-D-alanine carboxypeptidase fraction C [K07258; EC 3.4.16.4]

Modules complete in this genome
* Shikimate pathway, phosphoenolpyruvate + erythrose-4P => chorismate (M00022)
* Pyrimidine ribonucleotide biosynthesis, UMP => UDP/UTP,CDP/CTP (M00052)
* Deoxyribonucleotide biosynthesis, ADP/GDP/CDP/UDP => dATP/dGTP/dCTP/dUTP (M00053)
* Citrate cycle, second carbon oxidation, 2-oxoglutarate => oxaloacetate (M00011)
* Glycolysis, core module involving three-carbon compounds (M00002)
* Pentose phosphate pathway (Pentose phosphate cycle) (M00004)
* Pentose phosphate pathway, oxidative phase, glucose-6P => ribulose-5P (M00006)
* Pentose phosphate pathway, non-oxidative phase, fructose-6P => ribose-5P (M00007)
* Heme biosynthesis, plants and bacteria, glutamate => heme (M00121)
* Fatty acid biosynthesis, initiation (M00082)
* Fatty acid biosynthesis, elongation (M00083)
* Pyruvate oxidation, pyruvate => acetyl-CoA (M00307)
* Phosphatidylethanolamine (PE) biosynthesis, PA => PS => PE (M00093)
* Tetrahydrofolate biosynthesis, mediated by ribA and trpF, GTP => THF (M00840)
* Glycogen biosynthesis, glucose-1P => glycogen/starch (M00854)
* UDP-GlcNAc biosynthesis, prokaryotes, Fru-6P => UDP-GlcNAc (M00909)

Related pathways
* Glycolysis / Gluconeogenesis; Citrate cycle (TCA cycle); Pentose phosphate pathway; Fructose and mannose metabolism; Fatty acid biosynthesis; Mycolic acid biosynthesis; Ubiquinone and other terpenoid-quinone biosynthesis; Oxidative phosphorylation; Purine metabolism; Pyrimidine metabolism; Alanine, aspartate and glutamate metabolism; Glycine, serine and threonine metabolism; Monobactam biosynthesis; Cysteine and methionine metabolism; Valine, leucine and isoleucine degradation; Valine, leucine and isoleucine biosynthesis; Lysine biosynthesis; Lysine degradation; Arginine and proline metabolism; Phenylalanine, tyrosine and tryptophan biosynthesis; Selenocompound metabolism; D-Amino acid metabolism; Glutathione metabolism; Starch and sucrose metabolism; Amino sugar and nucleotide sugar metabolism; Lipopolysaccharide biosynthesis; O-Antigen nucleotide sugar biosynthesis; Peptidoglycan biosynthesis; Glycerolipid metabolism; Glycerophospholipid metabolism; Pyruvate metabolism; Glyoxylate and dicarboxylate metabolism; Propanoate metabolism; One carbon pool by folate; Methane metabolism; Carbon fixation by Calvin cycle; Other carbon fixation pathways; Thiamine metabolism; Riboflavin metabolism; Nicotinate and nicotinamide metabolism; Pantothenate and CoA biosynthesis; Biotin metabolism; Lipoic acid metabolism; Folate biosynthesis; Porphyrin metabolism; Terpenoid backbone biosynthesis; Sulfur metabolism
